One subsystem of model_bp3 (SystemsBioinformatics/pub-data), a genome-scale metabolic model of an organism or community that the file does not name: 20 reactions and 18 genes.

1. R05506 (Benzoylacetyl-CoA+CoA<=>Benzoyl-CoA+Acetyl-CoA)
   Benzoylacetyl-CoA + CoA <-> Benzoyl-CoA + Acetyl-CoA  (C 00001)
   Genes: BP0668 or BP1784 or BP1995

2. R00228 (Acetaldehyde+CoA+NAD+<=>Acetyl-CoA+NADH+H+)
   Acetaldehyde + CoA + NAD+ <-> Acetyl-CoA + NADH + H+  (C 00001)
   Genes: BP2669

3. R01419 (Benzaldehyde+NAD++H2O<=>Benzoate+NADH+H+)
   NAD+ + Benzaldehyde + H2O <-> NADH + Benzoate + H+  (C 00002)
   Genes: BP2678

4. R01300 (ATP+4-Hydroxybenzoate+CoA<=>AMP+Diphosphate+4-Hydroxybenzoyl-CoA)
   4-Hydroxybenzoate + ATP + CoA <-> 4-Hydroxybenzoyl-CoA + Diphosphate + AMP  (C 00001)
   Genes: BP0778

5. R05289 (p-Tolualdehyde+NADP++H2O<=>Toluate+NADPH+H+)
   p-Tolualdehyde + NADP+ + H2O <-> Toluate + NADPH + H+  (C 00001)
   Genes: BP2678

6. R03543 (Benzene+Oxygen+NADH+H+<=>cis-1,2-Dihydrobenzene-1,2-diol+NAD+)
   Benzene + Oxygen + NADH + H+ <-> cis-1,2-Dihydrobenzene-1,2-diol + NAD+  (C 00001)
   Genes: BP2804

7. R05575 ((Hydroxymethylphenyl)succinyl-CoA+NAD+<=>Benzoylsuccinyl-CoA+NADH+H+)
   (Hydroxymethylphenyl)succinyl-CoA + NAD+ <-> Benzoylsuccinyl-CoA + NADH + H+  (C 00001)
   Genes: BP1917

8. R01033 (2-Chlorobenzoate+Oxygen+NADH<=>Cl-+Catechol+NAD++CO2)
   Oxygen + 2-Chlorobenzoate + NADH <-> CO2 + Cl- + Catechol + NAD+  (C 00001)
   Genes: BP2091

9. R06917 (1-Hydroxymethylnaphthalene+NAD+<=>1-Naphthaldehyde+NADH+H+)
   1-Hydroxymethylnaphthalene + NAD+ <-> 1-Naphthaldehyde + NADH + H+  (C 00001)
   Genes: BP2601 or BP2820

10. R06390 ((4R,7R)-4-Isopropenyl-7-methyl-2-oxo-oxepanone+H2O<=>(3R)-6-Hydroxy-3-isopropenyl-heptanoate)
   (4R,7R)-4-Isopropenyl-7-methyl-2-oxo-oxepanone + H2O <-> (3R)-6-Hydroxy-3-isopropenyl-heptanoate  (C 00001)
   Genes: BP2097 or BP0144

11. R06927 ((2-Naphthyl)methanol+NAD+<=>2-Naphthaldehyde+NADH+H+)
   (2-Naphthyl)methanol + NAD+ <-> 2-Naphthaldehyde + NADH + H+  (C 00001)
   Genes: BP2601 or BP2820

12. R07667 (3-Hydroxybenzaldehyde+NAD++H2O<=>3-Hydroxybenzoate+NADH+H+)
   3-Hydroxybenzaldehyde + NAD+ + H2O <-> 3-Hydroxybenzoate + NADH + H+  (C 00001)
   Genes: BP2678

13. R05663 (2-Methylbenzaldehyde+NADP++H2O<=>o-Toluate+NADPH+H+)
   2-Methylbenzaldehyde + NADP+ + H2O <-> o-Toluate + NADPH + H+  (C 00001)
   Genes: BP2678

14. R05664 (3-Methylbenzaldehyde+NADP++H2O<=>m-Methylbenzoate+NADPH+H+)
   3-Methylbenzaldehyde + NADP+ + H2O <-> m-Methylbenzoate + NADPH + H+  (C 00001)
   Genes: BP2678

15. R06786 (3-(3-Hydroxyphenyl)propanoicacid+Oxygen+NADH+H+<=>3-(2,3-Dihydroxyphenyl)propanoate+H2O+NAD+)
   3-(3-Hydroxyphenyl)propanoic acid + Oxygen + NADH + H+ <-> 3-(2,3-Dihydroxyphenyl)propanoate + NAD+ + H2O  (C 00001)
   Genes: BP3131

16. R06787 (trans-3-Hydroxycinnamate+Oxygen+NADH+H+<=>trans-2,3-Dihydroxycinnamate+H2O+NAD+)
   trans-3-Hydroxycinnamate + Oxygen + NADH + H+ <-> trans-2,3-Dihydroxycinnamate + NAD+ + H2O  (C 00001)
   Genes: BP3131

17. R06990 ((S)-5-Oxo-2,5-dihydrofuran-2-acetate<=>2-Oxo-2,3-dihydrofuran-5-acetate)
   (S)-5-Oxo-2,5-dihydrofuran-2-acetate <-> 2-Oxo-2,3-dihydrofuran-5-acetate  (C 00001)
   Genes: BP0223

18. R02991 (2-Oxo-2,3-dihydrofuran-5-acetate+H2O<=>3-Oxoadipate)
   2-Oxo-2,3-dihydrofuran-5-acetate + H2O <-> 3-Oxoadipate  (C 00001)
   Genes: BP2114 or BP0225

19. R03470 (2-Carboxy-2,5-dihydro-5-oxofuran-2-acetate<=>2-Oxo-2,3-dihydrofuran-5-acetate+CO2)
   2-Carboxy-2,5-dihydro-5-oxofuran-2-acetate <-> 2-Oxo-2,3-dihydrofuran-5-acetate + CO2  (C 00001)
   Genes: BP0231

20. R03751 (epsilon-Caprolactone+H2O<=>6-Hydroxyhexanoicacid)
   epsilon-Caprolactone + H2O <-> 6-Hydroxyhexanoic acid  (C 00001)
   Genes: BP2097 or BP0144

Subsystem: Degradation of aromatic compounds